Pentose phosphate pathway in an organism or community that the file does not name
Subsystem of Desulfovibrio_8 (cgj-tang/MAMBO_MCMC_run), a genome-scale metabolic model of an organism or community that the file does not name. It holds 6 reactions and 7 genes.
The model file names no subsystems; reactions are grouped by the subsystem or pathway that their identifiers have in BiGG, VMH, KEGG or MetaCyc, so a group may be only a fragment of its pathway.

1. Sedoheptulose-7-phosphate:D-glyceraldehyde-3-phosphate, EC 2.2.1.1
   Glyceraldehyde3-phosphate + Sedoheptulose7-phosphate ⇌ ribose-5-phosphate + D-Xylulose5-phosphate  (cytosol_0)
   Genes: kb|g.3574.peg.569

2. ATP:D-ribose-5-phosphate pyrophosphotransferase, EC 2.7.6.1
   ATP + ribose-5-phosphate ⇌ AMP + PRPP  (cytosol_0)
   Genes: kb|g.3574.peg.2756

3. D-Ribose-5-phosphate ketol-isomerase, EC 5.3.1.6
   ribose-5-phosphate ⇌ D-Ribulose5-phosphate  (cytosol_0)
   Genes: kb|g.3574.peg.2835

4. D-Ribulose-5-phosphate 3-epimerase, EC 5.1.3.1
   D-Ribulose5-phosphate ⇌ D-Xylulose5-phosphate  (cytosol_0)
   Genes: kb|g.3574.peg.333

5. Sedoheptulose-7-phosphate:D-glyceraldehyde-3-phosphate, EC 2.2.1.2
   Glyceraldehyde3-phosphate + Sedoheptulose7-phosphate ⇌ D-fructose-6-phosphate + D-Erythrose4-phosphate  (cytosol_0)
   Genes: (kb|g.3574.peg.3338) or (kb|g.3574.peg.2184)

6. 6-Phospho-D-glucono-1,5-lactone lactonohydrolase, EC 3.1.1.31
   H2O + 6-phospho-D-glucono-1-5-lactone → H+ + 6-Phospho-D-gluconate  (cytosol_0)
   Genes: kb|g.3574.peg.2965